Pathway: Metabolic pathways - Burkholderia mallei NCTC 10247 (part 3 of 10)
KEGG pathway bmn01100
Organism: Burkholderia mallei NCTC 10247 (Prokaryotes > Bacteria > Betaproteobacteria > Burkholderia)
Genes are placed on KEGG's reference pathway by orthology. The organism may not use every step.

Benzoate degradation, benzoate => catechol / methylbenzoate => methylcatechol (module M00551, complete in this genome):
Step 2: (1R,6S)-1,6-Dihydroxycyclohexa-2,4-diene-1-carboxylate <=> Catechol. (1R,6S)-1,6-Dihydroxycyclohexa-2,4-diene-1-carboxylate + NAD+ <=> Catechol + NADH + CO2 + H+ (R00813, EC 1.3.1.25). Catalysed by dihydroxycyclohexadiene carboxylate dehydrogenase: benD (BMA10247_A0212).
Step 3: New starting compound: Toluate <=> cis-1,2-Dihydroxy-4-methylcyclohexa-3,5-diene-1-carboxylate. Toluate + Oxygen + NADH + H+ <=> cis-1,2-Dihydroxy-4-methylcyclohexa-3,5-diene-1-carboxylate + NAD+ (R05290, EC 1.14.12.-). Catalysed by benzoate/toluate 1,2-dioxygenase subunit alpha: benA; benzoate/toluate 1,2-dioxygenase subunit beta: benB; benzoate/toluate 1,2-dioxygenase reductase component: benC.
Step 4: cis-1,2-Dihydroxy-4-methylcyclohexa-3,5-diene-1-carboxylate <=> 4-Methylcatechol. cis-1,2-Dihydroxy-4-methylcyclohexa-3,5-diene-1-carboxylate + NAD+ <=> 4-Methylcatechol + CO2 + NADH + H+ (R05292, EC 1.3.1.67). Catalysed by dihydroxycyclohexadiene carboxylate dehydrogenase: benD.
Step 5: New starting compound: o-Toluate <=> 1,2-Dihydroxy-6-methylcyclohexa-3,5-dienecarboxylate. o-Toluate + Oxygen + NADH + H+ <=> 1,2-Dihydroxy-6-methylcyclohexa-3,5-dienecarboxylate + NAD+ (R05428, EC 1.14.12.-). Catalysed by benzoate/toluate 1,2-dioxygenase subunit alpha: benA; benzoate/toluate 1,2-dioxygenase subunit beta: benB; benzoate/toluate 1,2-dioxygenase reductase component: benC.
Step 6: 1,2-Dihydroxy-6-methylcyclohexa-3,5-dienecarboxylate <=> 2,3-Dihydroxytoluene. 1,2-Dihydroxy-6-methylcyclohexa-3,5-dienecarboxylate + NAD+ <=> 2,3-Dihydroxytoluene + NADH + CO2 + H+ (R05314, EC 1.3.1.68). Catalysed by dihydroxycyclohexadiene carboxylate dehydrogenase: benD.
Step 7: New starting compound: m-Methylbenzoate <=> 1,6-Dihydroxy-5-methylcyclohexa-2,4-dienecarboxylate. m-Methylbenzoate + NADH + Oxygen + H+ <=> 1,6-Dihydroxy-5-methylcyclohexa-2,4-dienecarboxylate + NAD+ (R05665, EC 1.14.12.-). Catalysed by benzoate/toluate 1,2-dioxygenase subunit alpha: benA; benzoate/toluate 1,2-dioxygenase subunit beta: benB; benzoate/toluate 1,2-dioxygenase reductase component: benC.
Step 8: 1,6-Dihydroxy-5-methylcyclohexa-2,4-dienecarboxylate <=> 2,3-Dihydroxytoluene. 1,6-Dihydroxy-5-methylcyclohexa-2,4-dienecarboxylate + NAD+ <=> 2,3-Dihydroxytoluene + CO2 + NADH + H+ (R05309, EC 1.3.1.-). Catalysed by dihydroxycyclohexadiene carboxylate dehydrogenase: benD.

Ubiquinone biosynthesis, O2-independent, prokaryotes, chorismate (+ polyprenyl-PP) => ubiquinol (module M00989, complete in this genome):
Step 1: Chorismate <=> 4-Hydroxybenzoate. Reaction R01302 (BMA10247_0290), as in step 1 of module M00117.
Step 2: 4-Hydroxybenzoate + all-trans-Polyprenyl diphosphate <=> 4-Hydroxy-3-polyprenylbenzoate. Reaction R05000 (ubiA), as in step 2 of module M00117.
Step 3: 4-Hydroxy-3-polyprenylbenzoate <=> 2-Polyprenylphenol. Reaction R04985 (ubiD, ubiX), as in step 3 of module M00117.
Step 4: 2-Polyprenylphenol <=> 2-Polyprenyl-6-hydroxyphenol. 2-Polyprenylphenol + Prephenate + Acceptor <=> 2-Polyprenyl-6-hydroxyphenol + Phenylpyruvate + CO2 + Reduced acceptor (R13439, EC 1.97.1.15). Catalysed by 2-(all-trans-polyprenyl)phenol 6-hydroxylase (prephenate) UbiU: BMA10247_1704; 2-(all-trans-polyprenyl)phenol 6-hydroxylase (prephenate) UbiV: BMA10247_1703.
Step 5: 2-Polyprenyl-6-hydroxyphenol <=> 2-Polyprenyl-6-methoxyphenol. Reaction R08769 (ubiG), as in step 5 of module M00117.
Step 6: 2-Polyprenyl-6-methoxyphenol <=> 2-Methoxy-6-all-trans-polyprenyl-1,4-benzoquinol. 2-Polyprenyl-6-methoxyphenol + Prephenate + Acceptor <=> 2-Methoxy-6-all-trans-polyprenyl-1,4-benzoquinol + Phenylpyruvate + CO2 + Reduced acceptor (R13440, EC 1.97.1.15). Catalysed by 2-(all-trans-polyprenyl)phenol 6-hydroxylase (prephenate) UbiU: BMA10247_1704; 2-(all-trans-polyprenyl)phenol 6-hydroxylase (prephenate) UbiV: BMA10247_1703.
Step 7: 2-Methoxy-6-all-trans-polyprenyl-1,4-benzoquinol <=> 5-Methoxy-2-methyl-3-(all-trans-polyprenyl)benzene-1,4-diol. Reaction R09737 (ubiE), as in step 7 of module M00117.
Step 8: 5-Methoxy-2-methyl-3-(all-trans-polyprenyl)benzene-1,4-diol <=> 3-Demethylubiquinol. 5-Methoxy-2-methyl-3-(all-trans-polyprenyl)benzene-1,4-diol + Prephenate + Acceptor <=> 3-Demethylubiquinol + Phenylpyruvate + CO2 + Reduced acceptor (R13441, EC 1.97.1.15). Catalysed by 2-(all-trans-polyprenyl)phenol 6-hydroxylase (prephenate) UbiU: BMA10247_1704; 2-(all-trans-polyprenyl)phenol 6-hydroxylase (prephenate) UbiV: BMA10247_1703.
Step 9: 3-Demethylubiquinol <=> Ubiquinol. Reaction R12657 (ubiG), as in step 9 of module M00117.

PreQ1 biosynthesis, GTP => 7-Aminomethyl-7-deazaguanine (module M00988, complete in this genome):
Step 1: GTP <=> Formamidopyrimidine nucleoside triphosphate. Reaction R00428 (folE, BMA10247_A1258, BMA10247_A1698, BMA10247_A0366), as in step 1 of module M00126.
Step 2: Formamidopyrimidine nucleoside triphosphate <=> 2,5-Diaminopyrimidine nucleoside triphosphate. Reaction R05046 (folE, BMA10247_A1258, BMA10247_A1698, BMA10247_A0366), as in step 2 of module M00126.
Step 3: 2,5-Diaminopyrimidine nucleoside triphosphate <=> 2,5-Diamino-6-(5'-triphosphoryl-3',4'-trihydroxy-2'-oxopentyl)-amino-4-oxopyrimidine. Reaction R05048 (folE, BMA10247_A1258, BMA10247_A1698, BMA10247_A0366), as in step 3 of module M00126.
Step 4: 2,5-Diamino-6-(5'-triphosphoryl-3',4'-trihydroxy-2'-oxopentyl)-amino-4-oxopyrimidine <=> 7,8-Dihydroneopterin 3'-triphosphate. Reaction R04639 (folE, BMA10247_A1258, BMA10247_A1698, BMA10247_A0366), as in step 4 of module M00126.
Step 5: 7,8-Dihydroneopterin 3'-triphosphate <=> 6-Carboxy-5,6,7,8-tetrahydropterin. 7,8-Dihydroneopterin 3'-triphosphate + H2O <=> 6-Carboxy-5,6,7,8-tetrahydropterin + Acetaldehyde + Triphosphate (R09959, EC 4.1.2.50). Catalysed by 6-pyruvoyltetrahydropterin/6-carboxytetrahydropterin synthase: BMA10247_2365.
Step 6: 6-Carboxy-5,6,7,8-tetrahydropterin <=> 7-Carboxy-7-carbaguanine. 6-Carboxy-5,6,7,8-tetrahydropterin <=> 7-Carboxy-7-carbaguanine + Ammonia (R10002, EC 4.3.99.3). Catalysed by 7-carboxy-7-deazaguanine synthase: BMA10247_2364.
Step 7: 7-Carboxy-7-carbaguanine <=> 7-Cyano-7-carbaguanine. 2 ATP + Ammonia + 7-Carboxy-7-carbaguanine <=> 2 AMP + 2 Diphosphate + 7-Cyano-7-carbaguanine (R09978, EC 6.3.4.20). Catalysed by 7-cyano-7-deazaguanine synthase: BMA10247_2363.
Step 8: 7-Cyano-7-carbaguanine <=> 7-Aminomethyl-7-carbaguanine. 7-Aminomethyl-7-carbaguanine + 2 NADP+ <=> 7-Cyano-7-carbaguanine + 2 NADPH + 2 H+ (R07605, EC 1.7.1.13). Catalysed by 7-cyano-7-deazaguanine reductase: queF (BMA10247_2391).

Shikimate pathway, phosphoenolpyruvate + erythrose-4P => chorismate (module M00022, complete in this genome):
Step 1: Phosphoenolpyruvate + D-Erythrose 4-phosphate <=> 2-Dehydro-3-deoxy-D-arabino-heptonate 7-phosphate. Phosphoenolpyruvate + D-Erythrose 4-phosphate + H2O <=> 2-Dehydro-3-deoxy-D-arabino-heptonate 7-phosphate + Orthophosphate (R01826, EC 2.5.1.54). Catalysed by 3-deoxy-7-phosphoheptulonate synthase: aroG (BMA10247_2220), BMA10247_A1341.
Step 2: 2-Dehydro-3-deoxy-D-arabino-heptonate 7-phosphate <=> 3-Dehydroquinate. 2-Dehydro-3-deoxy-D-arabino-heptonate 7-phosphate <=> 3-Dehydroquinate + Orthophosphate (R03083, EC 4.2.3.4). Catalysed by 3-dehydroquinate synthase: aroB (BMA10247_2796).
Step 3: 3-Dehydroquinate <=> 3-Dehydroshikimate. 3-Dehydroquinate <=> 3-Dehydroshikimate + H2O (R03084, EC 4.2.1.10). Catalysed by 3-dehydroquinate dehydratase II: aroQ-1 (BMA10247_3284), aroQ-2 (BMA10247_A0892).
Step 4: 3-Dehydroshikimate <=> Shikimate. Shikimate + NADP+ <=> 3-Dehydroshikimate + NADPH + H+ (R02413, EC 1.1.1.25). Catalysed by shikimate dehydrogenase: aroE (BMA10247_3291).
Step 5: Shikimate <=> Shikimate 3-phosphate. ATP + Shikimate <=> ADP + Shikimate 3-phosphate (R02412, EC 2.7.1.71). Catalysed by shikimate kinase: aroK (BMA10247_2797).
Step 6: Shikimate 3-phosphate <=> 5-O-(1-Carboxyvinyl)-3-phosphoshikimate. Phosphoenolpyruvate + Shikimate 3-phosphate <=> Orthophosphate + 5-O-(1-Carboxyvinyl)-3-phosphoshikimate (R03460, EC 2.5.1.19). Catalysed by 3-phosphoshikimate 1-carboxyvinyltransferase: BMA10247_0199, aroA (BMA10247_2447), BMA10247_2448.
Step 7: 5-O-(1-Carboxyvinyl)-3-phosphoshikimate <=> Chorismate. 5-O-(1-Carboxyvinyl)-3-phosphoshikimate <=> Chorismate + Orthophosphate (R01714, EC 4.2.3.5). Catalysed by chorismate synthase: aroC (BMA10247_0762).

UDP-MurNAc biosynthesis, Fru-6P => UDP-MurNAc (module M00995, complete in this genome):
Step 1: D-Fructose 6-phosphate <=> D-Glucosamine 6-phosphate. L-Glutamine + D-Fructose 6-phosphate <=> L-Glutamate + D-Glucosamine 6-phosphate (R00768, EC 2.6.1.16). Catalysed by glutamine---fructose-6-phosphate transaminase (isomerizing): glmS-1 (BMA10247_0517), glmS-2 (BMA10247_2242), BMA10247_2876.
Step 2: D-Glucosamine 6-phosphate <=> alpha-D-Glucosamine 1-phosphate. alpha-D-Glucosamine 1-phosphate <=> D-Glucosamine 6-phosphate (R02060, EC 5.4.2.10). Catalysed by phosphoglucosamine mutase: glmM (BMA10247_0573).
Step 3: alpha-D-Glucosamine 1-phosphate <=> N-Acetyl-alpha-D-glucosamine 1-phosphate. Acetyl-CoA + alpha-D-Glucosamine 1-phosphate <=> CoA + N-Acetyl-alpha-D-glucosamine 1-phosphate (R05332, EC 2.3.1.157). Catalysed by bifunctional UDP-N-acetylglucosamine pyrophosphorylase / glucosamine-1-phosphate N-acetyltransferase: glmU (BMA10247_2243).
Step 4: N-Acetyl-alpha-D-glucosamine 1-phosphate <=> UDP-N-acetyl-alpha-D-glucosamine. UTP + N-Acetyl-alpha-D-glucosamine 1-phosphate <=> Diphosphate + UDP-N-acetyl-alpha-D-glucosamine (R00416, EC 2.7.7.23). Catalysed by bifunctional UDP-N-acetylglucosamine pyrophosphorylase / glucosamine-1-phosphate N-acetyltransferase: glmU.
Step 5: UDP-N-acetyl-alpha-D-glucosamine <=> UDP-N-acetyl-3-(1-carboxyvinyl)-D-glucosamine. Phosphoenolpyruvate + UDP-N-acetyl-alpha-D-glucosamine <=> UDP-N-acetyl-3-(1-carboxyvinyl)-D-glucosamine + Orthophosphate (R00660, EC 2.5.1.7). Catalysed by UDP-N-acetylglucosamine 1-carboxyvinyltransferase: murA (BMA10247_2767), BMA10247_A1092.
Step 6: UDP-N-acetyl-3-(1-carboxyvinyl)-D-glucosamine <=> UDP-N-acetylmuramate. UDP-N-acetylmuramate + NAD+ <=> UDP-N-acetyl-3-(1-carboxyvinyl)-D-glucosamine + NADH + H+ (R03191, EC 1.3.1.98). Catalysed by UDP-N-acetylmuramate dehydrogenase: murB (BMA10247_0123). Alternatively: UDP-N-acetylmuramate + NADP+ <=> UDP-N-acetyl-3-(1-carboxyvinyl)-D-glucosamine + NADPH + H+ (R03192, EC 1.3.1.98). Catalysed by UDP-N-acetylmuramate dehydrogenase: murB.

Tryptophan biosynthesis, chorismate => tryptophan (module M00023, complete in this genome):
Step 1: Chorismate <=> Anthranilate. Chorismate + Ammonia <=> Anthranilate + Pyruvate + H2O (R00985, EC 4.1.3.27). Catalysed by anthranilate synthase component I: trpE (BMA10247_A1910); anthranilate synthase component II: trpG (BMA10247_A1911). Alternatively: Chorismate + L-Glutamine <=> Anthranilate + Pyruvate + L-Glutamate (R00986, EC 4.1.3.27). Catalysed by anthranilate synthase component I: trpE; anthranilate synthase component II: trpG.
Step 2: Anthranilate <=> N-(5-Phospho-D-ribosyl)anthranilate. N-(5-Phospho-D-ribosyl)anthranilate + Diphosphate <=> Anthranilate + 5-Phospho-alpha-D-ribose 1-diphosphate (R01073, EC 2.4.2.18). Catalysed by anthranilate phosphoribosyltransferase: trpD (BMA10247_A1912).
Step 3: N-(5-Phospho-D-ribosyl)anthranilate <=> 1-(2-Carboxyphenylamino)-1-deoxy-D-ribulose 5-phosphate (R03509, EC 5.3.1.24). Catalysed by phosphoribosylanthranilate isomerase: trpF (BMA10247_A0528).
Step 4: 1-(2-Carboxyphenylamino)-1-deoxy-D-ribulose 5-phosphate <=> Indoleglycerol phosphate. 1-(2-Carboxyphenylamino)-1-deoxy-D-ribulose 5-phosphate <=> Indoleglycerol phosphate + CO2 + H2O (R03508, EC 4.1.1.48). Catalysed by indole-3-glycerol phosphate synthase: trpC (BMA10247_A1913).
Step 5: Indoleglycerol phosphate <=> L-Tryptophan. L-Serine + Indoleglycerol phosphate <=> L-Tryptophan + D-Glyceraldehyde 3-phosphate + H2O (R02722, EC 4.2.1.20). Catalysed by tryptophan synthase alpha chain: trpA (BMA10247_A0531); tryptophan synthase beta chain: trpB (BMA10247_A0529).

Ornithine biosynthesis, glutamate => ornithine (module M00028, complete in this genome):
Step 1: L-Glutamate <=> N-Acetyl-L-glutamate. Acetyl-CoA + L-Glutamate <=> CoA + N-Acetyl-L-glutamate (R00259, EC 2.3.1.1). Catalysed by glutamate N-acetyltransferase / amino-acid N-acetyltransferase: argJ (BMA10247_3243); amino-acid N-acetyltransferase: argA (BMA10247_1532).
Step 2: N-Acetyl-L-glutamate <=> N-Acetyl-L-glutamate 5-phosphate. ATP + N-Acetyl-L-glutamate <=> ADP + N-Acetyl-L-glutamate 5-phosphate (R02649, EC 2.7.2.8). Catalysed by acetylglutamate kinase: argB (BMA10247_3438).
Step 3: N-Acetyl-L-glutamate 5-phosphate <=> N-Acetyl-L-glutamate 5-semialdehyde. N-Acetyl-L-glutamate 5-semialdehyde + Orthophosphate + NADP+ <=> N-Acetyl-L-glutamate 5-phosphate + NADPH + H+ (R03443, EC 1.2.1.38). Catalysed by N-acetyl-gamma-glutamyl-phosphate reductase: argC (BMA10247_3519).
Step 4: N-Acetyl-L-glutamate 5-semialdehyde <=> N-Acetylornithine. N-Acetylornithine + 2-Oxoglutarate <=> N-Acetyl-L-glutamate 5-semialdehyde + L-Glutamate (R02283, EC 2.6.1.11). Catalysed by acetylornithine/N-succinyldiaminopimelate aminotransferase: argD.
Step 5: N-Acetylornithine <=> L-Ornithine. N-Acetylornithine + H2O <=> Acetate + L-Ornithine (R00669, EC 3.5.1.16). Catalysed by acetylornithine deacetylase: argE (BMA10247_1262). Alternatively: N-Acetylornithine + L-Glutamate <=> L-Ornithine + N-Acetyl-L-glutamate (R02282, EC 2.3.1.35). Catalysed by glutamate N-acetyltransferase / amino-acid N-acetyltransferase: argJ.

Threonine biosynthesis, aspartate => homoserine => threonine (module M00018, complete in this genome):
Step 1: L-Aspartate <=> 4-Phospho-L-aspartate. Reaction R00480 (BMA10247_1427), as in step 1 of module M00016.
Step 2: 4-Phospho-L-aspartate <=> L-Aspartate 4-semialdehyde. Reaction R02291 (asd), as in step 2 of module M00016.
Step 3: L-Aspartate 4-semialdehyde <=> L-Homoserine. L-Homoserine + NAD+ <=> L-Aspartate 4-semialdehyde + NADH + H+ (R01773, EC 1.1.1.3). Catalysed by homoserine dehydrogenase: hom (BMA10247_1147). Alternatively: L-Homoserine + NADP+ <=> L-Aspartate 4-semialdehyde + NADPH + H+ (R01775, EC 1.1.1.3). Catalysed by homoserine dehydrogenase: hom.
Step 4: L-Homoserine <=> O-Phospho-L-homoserine. ATP + L-Homoserine <=> ADP + O-Phospho-L-homoserine (R01771, EC 2.7.1.39). Catalysed by homoserine kinase type II: thrB (BMA10247_A0338).
Step 5: O-Phospho-L-homoserine <=> L-Threonine. O-Phospho-L-homoserine + H2O <=> L-Threonine + Orthophosphate (R01466, EC 4.2.3.1). Catalysed by threonine synthase: thrC (BMA10247_1146).

Pyrimidine deoxyribonucleotide biosynthesis, UDP => dTTP (module M00938, complete in this genome):
Step 1: UDP <=> dUDP. Reaction R02018 (nrdA, BMA10247_A2317, nrdB), as in step 7 of module M00053.
Step 2: dUDP <=> dUTP. Reaction R02331 (ndk), as in step 8 of module M00053.
Step 3: dUTP <=> dUMP. dUTP + H2O <=> dUMP + Diphosphate (R02100, EC 3.6.1.23). Catalysed by dUTP diphosphatase: dut (BMA10247_2115).
Step 4: dUMP <=> dTMP. dUMP + 5,10-Methylenetetrahydrofolate <=> Dihydrofolate + dTMP (R02101, EC 2.1.1.45). Catalysed by thymidylate synthase: thyA (BMA10247_0251).
Step 5: dTMP <=> dTDP. ATP + dTMP <=> ADP + dTDP (R02094, EC 2.7.4.9). Catalysed by dTMP kinase: tmk (BMA10247_1189).
Step 6: dTDP <=> dTTP. ATP + dTDP <=> ADP + dTTP (R02093, EC 2.7.4.6). Catalysed by nucleoside-diphosphate kinase: ndk.

Adenine ribonucleotide degradation, AMP => Urate (module M00958, complete in this genome):
Step 1: AMP <=> IMP. Reaction R00181. No gene is listed for this step.
Step 2: IMP <=> Inosine. IMP + H2O <=> Inosine + Orthophosphate (R01126, EC 3.1.3.5). Catalysed by 5'/3'-nucleotidase: surE (BMA10247_1119).
Step 3: From the substrate of step 1: AMP <=> Adenosine. AMP + H2O <=> Adenosine + Orthophosphate (R00183, EC 3.1.3.5). Catalysed by 5'/3'-nucleotidase: surE.
Step 4: Adenosine <=> Inosine. Adenosine + H2O <=> Inosine + Ammonia (R01560, EC 3.5.4.4). Catalysed by purine-nucleoside/S-methyl-5'-thioadenosine phosphorylase / adenosine deaminase: BMA10247_1083.
Step 5: Inosine <=> Hypoxanthine. Inosine + Orthophosphate <=> Hypoxanthine + alpha-D-Ribose 1-phosphate (R01863, EC 2.4.2.1). Catalysed by purine-nucleoside/S-methyl-5'-thioadenosine phosphorylase / adenosine deaminase: BMA10247_1083.
Step 6: Hypoxanthine <=> Xanthine. Hypoxanthine + NAD+ + H2O <=> Xanthine + NADH + H+ (R01768, EC 1.17.1.4). Catalysed by xanthine dehydrogenase small subunit: xdhA (BMA10247_1905); xanthine dehydrogenase large subunit: BMA10247_1904.
Step 7: Xanthine <=> Urate. Xanthine + NAD+ + H2O <=> Urate + NADH + H+ (R02103, EC 1.17.1.4). Catalysed by xanthine dehydrogenase small subunit: xdhA; xanthine dehydrogenase large subunit: BMA10247_1904.

Guanine ribonucleotide biosynthesis, IMP => GDP,GTP (module M00050, complete in this genome):
Step 1: IMP <=> Xanthosine 5'-phosphate. IMP + NAD+ + H2O <=> Xanthosine 5'-phosphate + NADH + H+ (R01130, EC 1.1.1.205). Catalysed by IMP dehydrogenase: guaB (BMA10247_1295).
Step 2: Xanthosine 5'-phosphate <=> GMP. ATP + Xanthosine 5'-phosphate + Ammonia <=> AMP + Diphosphate + GMP (R01230, EC 6.3.5.2). Catalysed by GMP synthase (glutamine-hydrolysing): guaA (BMA10247_1292), BMA10247_2978. Alternatively: ATP + Xanthosine 5'-phosphate + L-Glutamine + H2O <=> AMP + Diphosphate + GMP + L-Glutamate (R01231, EC 6.3.5.2). Catalysed by GMP synthase (glutamine-hydrolysing): guaA, BMA10247_2978.
Step 3: GMP <=> GDP. ATP + GMP <=> ADP + GDP (R00332, EC 2.7.4.8). Catalysed by guanylate kinase: gmk (BMA10247_1964).
Step 4: GDP <=> GTP. ATP + GDP <=> ADP + GTP (R00330, EC 2.7.4.6). Catalysed by nucleoside-diphosphate kinase: ndk.

Pyrimidine ribonucleotide biosynthesis, UMP => UDP/UTP,CDP/CTP (module M00052, complete in this genome):
Step 1: UMP <=> UDP. ATP + UMP <=> ADP + UDP (R00158, EC 2.7.4.22). Catalysed by uridylate kinase: pyrH (BMA10247_1326).
Step 2: UDP <=> UTP. ATP + UDP <=> ADP + UTP (R00156, EC 2.7.4.6). Catalysed by nucleoside-diphosphate kinase: ndk.
Step 3: UTP <=> CTP. ATP + UTP + Ammonia <=> ADP + Orthophosphate + CTP (R00571, EC 6.3.4.2). Catalysed by CTP synthase: pyrG (BMA10247_1468). Alternatively: ATP + UTP + L-Glutamine + H2O <=> ADP + Orthophosphate + CTP + L-Glutamate (R00573, EC 6.3.4.2). Catalysed by CTP synthase: pyrG.
Step 4: CTP <=> CDP. ATP + CDP <=> ADP + CTP (R00570, EC 2.7.4.6). Catalysed by nucleoside-diphosphate kinase: ndk.

ADP-LDmanHep biosynthesis, sedoheptulose-7P => ADP-LDmanHep (module M00064, complete in this genome):
Step 1: Sedoheptulose 7-phosphate <=> D-glycero-beta-D-manno-Heptose 7-phosphate (R05645, EC 5.3.1.28). Catalysed by D-sedoheptulose 7-phosphate isomerase: gmhA (BMA10247_2173), diaA (BMA10247_3177).
Step 2: D-glycero-beta-D-manno-Heptose 7-phosphate <=> D-glycero-beta-D-manno-Heptose 1,7-bisphosphate. ATP + D-glycero-beta-D-manno-Heptose 7-phosphate <=> ADP + D-glycero-beta-D-manno-Heptose 1,7-bisphosphate (R05646, EC 2.7.1.167). Catalysed by D-glycero-beta-D-manno-heptose-7-phosphate kinase: rfaE_1 (BMA10247_0207).
Step 3: D-glycero-beta-D-manno-Heptose 1,7-bisphosphate <=> D-glycero-beta-D-manno-Heptose 1-phosphate. D-glycero-beta-D-manno-Heptose 1,7-bisphosphate + H2O <=> D-glycero-beta-D-manno-Heptose 1-phosphate + Orthophosphate (R05647, EC 3.1.3.82). Catalysed by D-glycero-D-manno-heptose 1,7-bisphosphate phosphatase: wcbN (BMA10247_2171), BMA10247_2429.
Step 4: D-glycero-beta-D-manno-Heptose 1-phosphate <=> ADP-D-glycero-beta-D-manno-heptose. ATP + D-glycero-beta-D-manno-Heptose 1-phosphate <=> Diphosphate + ADP-D-glycero-beta-D-manno-heptose (R05644, EC 2.7.7.70). Catalysed by D-glycero-beta-D-manno-heptose 1-phosphate adenylyltransferase: rfaE_2 (BMA10247_3207).
Step 5: ADP-D-glycero-beta-D-manno-heptose <=> ADP-L-glycero-beta-D-manno-heptose (R05176, EC 5.1.3.20). Catalysed by ADP-L-glycero-D-manno-heptose 6-epimerase: rfaD (BMA10247_0208).

Tyrosine degradation, tyrosine => homogentisate (module M00044, complete in this genome):
Step 1: L-Tyrosine <=> 3-(4-Hydroxyphenyl)pyruvate. L-Tyrosine + 2-Oxoglutarate <=> 3-(4-Hydroxyphenyl)pyruvate + L-Glutamate (R00734, EC 2.6.1.57, 2.6.1.9). Catalysed by histidinol-phosphate aminotransferase: hisC-1, hisC-2; aromatic-amino-acid transaminase: tyrB-2 (BMA10247_A0916), tyrB-1 (BMA10247_A1762).
Step 2: 3-(4-Hydroxyphenyl)pyruvate <=> Homogentisate. 3-(4-Hydroxyphenyl)pyruvate + Oxygen <=> Homogentisate + CO2 (R02521, EC 1.13.11.27). Catalysed by 4-hydroxyphenylpyruvate dioxygenase: hppD (BMA10247_3528).
Step 3: Homogentisate <=> 4-Maleylacetoacetate. Homogentisate + Oxygen <=> 4-Maleylacetoacetate (R02519, EC 1.13.11.5). Catalysed by homogentisate 1,2-dioxygenase: hmgA (BMA10247_1921).
Step 4: 4-Maleylacetoacetate <=> 4-Fumarylacetoacetate (R03181, EC 5.2.1.2). Catalysed by maleylacetoacetate isomerase: maiA (BMA10247_2921).
Step 5: 4-Fumarylacetoacetate <=> Acetoacetate + Fumarate. Acetoacetate + Fumarate <=> 4-Fumarylacetoacetate + H2O (R01364, EC 3.7.1.2). Catalysed by fumarylacetoacetase: fahA (BMA10247_1920); fumarylacetoacetate (FAA) hydrolase: BMA10247_3214.

Histidine degradation, histidine => N-formiminoglutamate => glutamate (module M00045, complete in this genome):
Step 1: L-Histidine <=> Urocanate. L-Histidine <=> Urocanate + Ammonia (R01168, EC 4.3.1.3). Catalysed by histidine ammonia-lyase: hutH (BMA10247_1681).
Step 2: Urocanate <=> 4-Imidazolone-5-propanoate. 4-Imidazolone-5-propanoate <=> Urocanate + H2O (R02914, EC 4.2.1.49). Catalysed by urocanate hydratase: hutU (BMA10247_1679).
Step 3: 4-Imidazolone-5-propanoate <=> N-Formimino-L-glutamate. 4-Imidazolone-5-propanoate + H2O <=> N-Formimino-L-glutamate (R02288, EC 3.5.2.7). Catalysed by imidazolonepropionase: hutI (BMA10247_1677).
Step 4: N-Formimino-L-glutamate <=> N-Formyl-L-glutamate. N-Formimino-L-glutamate + H2O <=> N-Formyl-L-glutamate + Ammonia (R02286, EC 3.5.3.13). Catalysed by formimidoylglutamate deiminase: hutF (BMA10247_1676).
Step 5: N-Formyl-L-glutamate <=> L-Glutamate. N-Formyl-L-glutamate + H2O <=> Formate + L-Glutamate (R00525, EC 3.5.1.68). Catalysed by N-formylglutamate deformylase: hutG (BMA10247_1674).

Pantothenate biosynthesis, valine/L-aspartate => pantothenate (module M00119, complete in this genome):
Step 1: L-Valine <=> 3-Methyl-2-oxobutanoic acid. Reaction R01214 (ilvE), as in step 5 of module M00019.
Step 2: 3-Methyl-2-oxobutanoic acid <=> 2-Dehydropantoate. 5,10-Methylenetetrahydrofolate + 3-Methyl-2-oxobutanoic acid + H2O <=> Tetrahydrofolate + 2-Dehydropantoate (R01226, EC 2.1.2.11). Catalysed by 3-methyl-2-oxobutanoate hydroxymethyltransferase: panB (BMA10247_2202).
Step 3: 2-Dehydropantoate <=> (R)-Pantoate. (R)-Pantoate + NADP+ <=> 2-Dehydropantoate + NADPH + H+ (R02472, EC 1.1.1.169). Catalysed by 2-dehydropantoate 2-reductase: panE_1 (BMA10247_0095), panE_2 (BMA10247_1238), panE_3 (BMA10247_2141).
Step 4: New starting compound: L-Aspartate <=> beta-Alanine. L-Aspartate <=> beta-Alanine + CO2 (R00489, EC 4.1.1.11). Catalysed by aspartate 1-decarboxylase: panD (BMA10247_1625).
Step 5: (R)-Pantoate + beta-Alanine <=> Pantothenate. ATP + (R)-Pantoate + beta-Alanine <=> AMP + Diphosphate + Pantothenate (R02473, EC 6.3.2.1). Catalysed by pantoate--beta-alanine ligase: panC (BMA10247_1624).

Coenzyme A biosynthesis, pantothenate => CoA (module M00120, complete in this genome):
Step 1: Pantothenate <=> D-4'-Phosphopantothenate. ATP + Pantothenate <=> ADP + D-4'-Phosphopantothenate (R03018, EC 2.7.1.33). Catalysed by type III pantothenate kinase: BMA10247_3205.
Step 2: D-4'-Phosphopantothenate <=> (R)-4'-Phosphopantothenoyl-L-cysteine. CTP + D-4'-Phosphopantothenate + L-Cysteine <=> CMP + Diphosphate + (R)-4'-Phosphopantothenoyl-L-cysteine (R04231, EC 6.3.2.5). Catalysed by phosphopantothenoylcysteine decarboxylase / phosphopantothenate---cysteine ligase: coaBC (BMA10247_2114).
Step 3: (R)-4'-Phosphopantothenoyl-L-cysteine <=> Pantetheine 4'-phosphate. (R)-4'-Phosphopantothenoyl-L-cysteine <=> Pantetheine 4'-phosphate + CO2 (R03269, EC 4.1.1.36). Catalysed by phosphopantothenoylcysteine decarboxylase / phosphopantothenate---cysteine ligase: coaBC.
Step 4: Pantetheine 4'-phosphate <=> Dephospho-CoA. ATP + Pantetheine 4'-phosphate <=> Diphosphate + Dephospho-CoA (R03035, EC 2.7.7.3). Catalysed by pantetheine-phosphate adenylyltransferase: coaD (BMA10247_2925).
Step 5: Dephospho-CoA <=> CoA. ATP + Dephospho-CoA <=> ADP + CoA (R00130, EC 2.7.1.24). Catalysed by dephospho-CoA kinase: coaE (BMA10247_3248).

Biotin biosynthesis, pimeloyl-ACP/CoA => biotin (module M00123, complete in this genome):
Step 1: Pimeloyl-[acyl-carrier protein] <=> 8-Amino-7-oxononanoate. Pimeloyl-[acyl-carrier protein] + L-Alanine <=> 8-Amino-7-oxononanoate + Acyl-carrier protein + CO2 (R10124, EC 2.3.1.47). Catalysed by 8-amino-7-oxononanoate synthase: bioF (BMA10247_2271).
Step 2: New starting compound: Pimeloyl-CoA <=> 8-Amino-7-oxononanoate. Pimeloyl-CoA + L-Alanine <=> 8-Amino-7-oxononanoate + CoA + CO2 (R03210, EC 2.3.1.47). Catalysed by 8-amino-7-oxononanoate synthase: bioF.
Step 3: 8-Amino-7-oxononanoate <=> 7,8-Diaminononanoate. S-Adenosyl-L-methionine + 8-Amino-7-oxononanoate <=> S-Adenosyl-4-methylthio-2-oxobutanoate + 7,8-Diaminononanoate (R03231, EC 2.6.1.62). Catalysed by adenosylmethionine---8-amino-7-oxononanoate aminotransferase: bioA (BMA10247_2272).
Step 4: 7,8-Diaminononanoate <=> Dethiobiotin. ATP + 7,8-Diaminononanoate + CO2 <=> ADP + Orthophosphate + Dethiobiotin (R03182, EC 6.3.3.3). Catalysed by dethiobiotin synthetase: bioD (BMA10247_2270).
Step 5: Dethiobiotin <=> Biotin. Dethiobiotin + Sulfur donor + 2 S-Adenosyl-L-methionine + 2 e- + 2 H+ <=> Biotin + 2 L-Methionine + 2 5'-Deoxyadenosine (R01078, EC 2.8.1.6). Catalysed by biotin synthase: bioB (BMA10247_2269).

Homoprotocatechuate degradation, homoprotocatechuate => 2-oxohept-3-enedioate (module M00533, complete in this genome):
Step 1: 3,4-Dihydroxyphenylacetate <=> 2-Hydroxy-5-carboxymethylmuconate semialdehyde. 3,4-Dihydroxyphenylacetate + Oxygen <=> 2-Hydroxy-5-carboxymethylmuconate semialdehyde (R03303, EC 1.13.11.15). Catalysed by 3,4-dihydroxyphenylacetate 2,3-dioxygenase: hpaD (BMA10247_A1510).
Step 2: 2-Hydroxy-5-carboxymethylmuconate semialdehyde <=> 5-Carboxymethyl-2-hydroxymuconate. 2-Hydroxy-5-carboxymethylmuconate semialdehyde + NAD+ + H2O <=> 5-Carboxymethyl-2-hydroxymuconate + NADH + H+ (R04418, EC 1.2.1.60). Catalysed by 5-carboxymethyl-2-hydroxymuconic-semialdehyde dehydrogenase: hpaE (BMA10247_A1511).
Step 3: 5-Carboxymethyl-2-hydroxymuconate <=> 5-Carboxy-2-oxohept-3-enedioate (R04379, EC 5.3.3.10). Catalysed by 5-carboxymethyl-2-hydroxymuconate isomerase: hpaF (BMA10247_A1509).
Step 4: 5-Carboxy-2-oxohept-3-enedioate <=> 2-Hydroxyhepta-2,4-dienedioate. 5-Carboxy-2-oxohept-3-enedioate <=> 2-Hydroxyhepta-2,4-dienedioate + CO2 (R04380, EC 4.1.1.68). Catalysed by 5-oxopent-3-ene-1,2,5-tricarboxylate decarboxylase / 2-hydroxyhepta-2,4-diene-1,7-dioate isomerase: BMA10247_A1512, BMA10247_A1513.
Step 5: 2-Hydroxyhepta-2,4-dienedioate <=> 2-Oxohept-3-enedioate. 2-Oxohept-3-enedioate <=> 2-Hydroxyhepta-2,4-dienedioate (R04134, EC 5.3.3.-). Catalysed by 5-oxopent-3-ene-1,2,5-tricarboxylate decarboxylase / 2-hydroxyhepta-2,4-diene-1,7-dioate isomerase: BMA10247_A1512, BMA10247_A1513.

Galactonate degradation, De Ley-Doudoroff pathway, galactonate => glycerate-3P (module M00552, complete in this genome):
Step 1: D-Galactonate <=> 2-Dehydro-3-deoxy-D-galactonate. D-Galactonate <=> 2-Dehydro-3-deoxy-D-galactonate + H2O (R03033, EC 4.2.1.6). Catalysed by galactonate dehydratase: BMA10247_2464.
Step 2: 2-Dehydro-3-deoxy-D-galactonate <=> 2-Dehydro-3-deoxy-6-phospho-D-galactonate. ATP + 2-Dehydro-3-deoxy-D-galactonate <=> ADP + 2-Dehydro-3-deoxy-6-phospho-D-galactonate (R03387, EC 2.7.1.58). Catalysed by 2-dehydro-3-deoxygalactonokinase: dgoK (BMA10247_3296).
Step 3: 2-Dehydro-3-deoxy-6-phospho-D-galactonate <=> D-Glyceraldehyde 3-phosphate. 2-Dehydro-3-deoxy-6-phospho-D-galactonate <=> Pyruvate + D-Glyceraldehyde 3-phosphate (R01064, EC 4.1.2.21). Catalysed by 2-dehydro-3-deoxyphosphogalactonate aldolase: BMA10247_3297.
Step 4: D-Glyceraldehyde 3-phosphate <=> 3-Phospho-D-glyceroyl phosphate. Reaction R01061 (gap), as in step 6 of module M00001.
Step 5: 3-Phospho-D-glyceroyl phosphate <=> 3-Phospho-D-glycerate. Reaction R01512 (pgk), as in step 7 of module M00001.

Molybdenum cofactor biosynthesis, GTP => molybdenum cofactor (module M00880, complete in this genome):
Step 1: GTP <=> (8S)-3',8-Cyclo-7,8-dihydroguanosine 5'-triphosphate. GTP + S-Adenosyl-L-methionine + Reduced acceptor <=> (8S)-3',8-Cyclo-7,8-dihydroguanosine 5'-triphosphate + 5'-Deoxyadenosine + L-Methionine + Acceptor (R09394, EC 4.1.99.22). Catalysed by GTP 3',8-cyclase: moaA (BMA10247_1815).
Step 2: (8S)-3',8-Cyclo-7,8-dihydroguanosine 5'-triphosphate <=> Precursor Z. (8S)-3',8-Cyclo-7,8-dihydroguanosine 5'-triphosphate + H2O <=> Precursor Z + Diphosphate (R11372, EC 4.6.1.17). Catalysed by cyclic pyranopterin monophosphate synthase: moaC (BMA10247_0026).
Step 3: Precursor Z <=> Molybdopterin. Precursor Z + 2 Thiocarboxy-[sulfur-carrier protein] <=> Molybdopterin + 2 Sulfur-carrier protein (R09395, EC 2.8.1.12). Catalysed by molybdopterin synthase catalytic subunit: moaE (BMA10247_1142).
Step 4: Molybdopterin <=> Adenylated molybdopterin. ATP + Molybdopterin <=> Diphosphate + Adenylated molybdopterin (R09726, EC 2.7.7.75). Catalysed by molybdopterin adenylyltransferase: mog (BMA10247_0240).
Step 5: Adenylated molybdopterin <=> Molybdoenzyme molybdenum cofactor. Adenylated molybdopterin + Molybdate <=> Molybdoenzyme molybdenum cofactor + AMP + H2O (R09735, EC 2.10.1.1). Catalysed by molybdopterin molybdotransferase: moeA-2 (BMA10247_1144), moeA-1 (BMA10247_1817).

Betaine degradation, bacteria, betaine => pyruvate (module M00975, complete in this genome):
Step 1: Betaine <=> N,N-Dimethylglycine. Betaine + NADH + H+ + Oxygen <=> N,N-Dimethylglycine + NAD+ + Formaldehyde + H2O (R13016, EC 1.14.13.251). Catalysed by glycine betaine monooxygenase A: BMA10247_A1972; glycine betaine monooxygenase B: BMA10247_A1971.
